Th17_Cell_SpecificModel (HelikarLab/COMO): Aminosugar metabolism
Organism: Homo sapiens
28 reactions and 29 genes.

- N-Acetyl-D-Galactosamine + ATP → N-Acetyl-D-Galactosamine 1-Phosphate + ADP + H+ in the cytoplasm. N-Acetylgalactosamine Kinase (EC 2.7.1.157, 2.7.1.162), no gene assigned.
- N-Acetyl-D-Galactosamine 1-Phosphate + H+ + Uridine-5'-TrIphosphate → Diphosphate + Uridine-5'-Diphosphate-N-Acetyl-D-Galactosamine in the cytoplasm. UDP-N-Acetylgalactosamine Diphosphorylase (EC 2.7.7.83), no gene assigned.
- Uridine-5'-Diphosphate-N-Acetyl-Alpha-D-Glucosamine ⇌ Uridine-5'-Diphosphate-N-Acetyl-D-Galactosamine in the cytoplasm. UDP-N-Acetylglucosamine 4-Epimerase (EC 5.1.3.7), encoded by GALE.
- N-Acetyl-D-Galactosamine + Iinosine-5'-Triphosphate → N-Acetyl-D-Galactosamine 1-Phosphate + H+ + Inosine-5'-Diphosphate in the cytoplasm. N-Acetylgalactosamine Kinase (ITP), no gene assigned.
- H2O + D-Mannose 6-Phosphate + Phosphoenolpyruvate → 2-Keto-3-Deoxy-D-Glycero-D-Galactononic Acid 9-Phosphate + Orthophosphate in the cytoplasm. N-Acetylneuraminate 9-Phosphate Pyruvate-Lyase (Pyruvate-Phosphorylating) (EC 2.5.1.56), encoded by NANS. EC-2.5.1.56 NCD
- H2O + 2-Keto-3-Deoxy-D-Glycero-D-Galactononic Acid 9-Phosphate → 2-Keto-3-Deoxy-D-Glycero-D-Galactononic Acid + Orthophosphate in the cytoplasm. 2-Keto-3Deoxy-D-Glycero-D-Galactononic Acid Phosphohydrolase, no gene assigned.
- Chitin + 2 H2O → 3 N-Acetyl-D-Glucosamine in the cytoplasm. Chitinase (EC 3.2.1.14), encoded by CHIA or MANSC1 or CHIT1.
- N-Acetyl-D-Glucosamine ⇌ N-Acetyl-D-Mannosamine in the cytoplasm. N-Acetylglucosamine 2-Epimerase (EC 5.1.3.8), encoded by RENBP.
- N-Acetylneuraminate ⇌ N-Acetyl-D-Mannosamine + Pyruvate in the cytoplasm. N-Acetylneuraminate Lyase (Reversible) (EC 4.1.3.3), no gene assigned.
- N-Acetyl-D-Mannosamine + ATP → N-Acetyl-D-Mannosamine 6-Phosphate + ADP + H+ in the cytoplasm. N-Acetyl-D-Mannosamine Kinase (EC 2.7.1.60), encoded by GNE or NAGK. JLR - Kegg R02705
- N-Acetyl-D-Mannosamine 6-Phosphate + H2O + Phosphoenolpyruvate → N-Acetylneuraminate 9-Phosphate + Orthophosphate in the cytoplasm. N-Acetylneuraminate 9-Phosphate Pyruvate-Lyase (Pyruvate-Phosphorylating) (EC 2.5.1.56), encoded by NANS. EC-2.5.1.56 NCD
- N-Acetylneuraminate 9-Phosphate + H2O → N-Acetylneuraminate + Orthophosphate in the cytoplasm. N-Acetylneuraminate 9-Phosphate Phosphohydrolase (EC 3.1.3.29), encoded by NANP or ACP5 or ACP6.
- N-Acetylneuraminate + Cytidine-5'-Triphosphate → Cytidine-5'-Monophosphate-N-Acetyl-Beta-Neuraminate + Diphosphate in the cytoplasm. CMP Sialic Acid Synthase (EC 2.7.7.43), encoded by CMAS.
- N-Acetyl-D-Glucosamine + ATP → N-Acetyl-D-Glucosamine 6-Phosphate + ADP + H+ in the cytoplasm. N-Acetylglucosamine Kinase (EC 2.7.1.59), encoded by NAGK.
- N-Acetyl-D-Glucosamine 6-Phosphate ⇌ N-Acetyl-D-Glucosamine 1-Phosphate in the cytoplasm. Phosphoacetylglucosamine Mutase (EC 5.4.2.3), encoded by PGM3.
- N-Acetyl-D-Glucosamine 1-Phosphate + H+ + Uridine-5'-TrIphosphate → Diphosphate + Uridine-5'-Diphosphate-N-Acetyl-Alpha-D-Glucosamine in the cytoplasm. UDP-N-Acetylglucosamine Diphosphorylase (EC 2.7.7.23), encoded by UAP1 or UAP1L1.
- H2O + Uridine-5'-Diphosphate-N-Acetyl-Alpha-D-Glucosamine → N-Acetyl-D-Mannosamine + H+ + Uridine Diphosphate in the cytoplasm. UDP-N-Acetyl-D-Glucosamine 2-Epimerase (Hydrolysis) (EC 5.1.3.14), encoded by GNE.
- N-Acetyl-D-Glucosamine 6-Phosphate + H2O → Acetate + D-Glucosamine-6-Phosphate in the cytoplasm. N-Acetylglucosamine-6-Phosphate Deacetylase (EC 3.5.1.25), encoded by AMDHD2. acetylglucosamine phosphate deacetylase; acetylaminodeoxyglucosephosphate acetylhydrolase; 2-acetamido-2-deoxy-D-glucose-6-phosphate amidohydrolase
- Acetyl Coenzyme A + D-Glucosamine-6-Phosphate → N-Acetyl-D-Glucosamine 6-Phosphate + CoA + H+ in the cytoplasm. N-Acetylglucosamine-6-Phosphate Synthase (EC 2.3.1.4), encoded by GNPNAT1.
- D-Glucosamine-6-Phosphate + H2O → D-Fructose 6-Phosphate + Ammonium in the cytoplasm. Glucosamine-6-Phosphate Deaminase (EC 3.5.99.6), encoded by GNPDA2 or GNPDA1. Previously EC 5.3.1.10
- D-Fructose 6-Phosphate + L-Glutamine → D-Glucosamine-6-Phosphate + L-Glutamate in the cytoplasm. Glutamine-Fructose-6-Phosphate Transaminase (EC 2.6.1.16), encoded by GFPT1 or GFPT2.
- N-Acetylneuraminate + Cytidine-5'-Triphosphate → Cytidine-5'-Monophosphate-N-Acetyl-Beta-Neuraminate + Diphosphate in the nucleus. CMP Sialic Acid Synthase, Nuclear (EC 2.7.7.43), encoded by CMAS.
- ATP + D-Glucosamine → ADP + D-Glucosamine-6-Phosphate + H+ in the cytoplasm. Hexokinase (D-Glucosamine:ATP) (EC 2.7.1.1), encoded by GCK or HK2 or HK1 or HKDC1 or HK3. D-Glucose, D-mannose, D-fructose, sorbitol and D-glucosamine can act as acceptors; ITP and dATP can act as donors. The liver isoenzyme has sometimes been called glucokinase.
- D-Glucosamine + Iinosine-5'-Triphosphate → D-Glucosamine-6-Phosphate + H+ + Inosine-5'-Diphosphate in the cytoplasm. Hexokinase (EC 2.7.1.1), encoded by HK1 or HK2 or HK3.
- Deoxyadenosine Triphosphate + D-Glucosamine → Deoxyadenosine Diphosphate + D-Glucosamine-6-Phosphate + H+ in the cytoplasm. Hexokinase (EC 2.7.1.1), encoded by HK1 or HK2 or HK3.
- 2 Chitin + H2O → 3 Chitobiose in the extracellular. Chitinase, encoded by CHIT1 or CHIA.
- Chitobiose [extracellular] → Chitobiose [lysosome]. Transport Reaction, no gene assigned.
- Chitobiose + H2O → 2 N-Acetyl-D-Glucosamine in the lysosome. Beta-N-Acetylhexosaminidase (EC 3.2.1.52), encoded by (HEXB) and (OGA) and (HEXA).

Genes: RENBP, GNPNAT1, NAGK, PGM3, NANS, NANP, ACP5, ACP6, AMDHD2, GNE, CHIA, MANSC1, CHIT1, CMAS, GNPDA2, GNPDA1, GFPT1, GFPT2, GCK, HK2, HK1, HKDC1, HK3, HEXB, OGA, HEXA, GALE, UAP1, UAP1L1